# Fluorobenzoate degradation - Cedecea neteri ND14a
KEGG pathway cen00364
Organism: Cedecea neteri ND14a (Prokaryotes > Bacteria > Enterobacteria > Cedecea)
Projected from a reference pathway through KEGG orthologs, so not all of it need apply to this organism.
Class: Metabolism > Xenobiotics biodegradation and metabolism

[Reactions]
- 5-Fluoromuconolactone => 2-Maleylacetate. 5-Fluoromuconolactone + H2O <=> 2-Maleylacetate + Hydrofluoric acid (R08120, EC 3.1.1.45). Catalysed by carboxymethylenebutenolidase: LH86_06140.
- 4-Fluoromuconolactone => 2-Maleylacetate. 4-Fluoromuconolactone + H2O <=> 2-Maleylacetate + Hydrofluoric acid (R08121, EC 3.1.1.45). Catalysed by carboxymethylenebutenolidase: LH86_06140.
